# De Novo Triacylglycerol Biosynthesis TG(18:0/15:0/22:4(7Z,10Z,13Z,16Z)) (SMP0018279, PW019154)

Organism: Homo sapiens
Category: Metabolite Pathway / Metabolic

## Description
A triglyceride (TG, triacylglycerol, TAG, or triacylglyceride) is an ester derived from glycerol and three fatty acids. Triglycerides are the main constituents of body fat in humans and other animals, as well as vegetable fat. They are also present in the blood to enable the bidirectional transference of adipose fat and blood glucose from the liver, and are a major component of human skin oils. (Wikipedia) De novo biosynthesis of triglycerides is also known as the phosphatidic acid pathway, and it is mainly associated with the liver and adipose tissue. All membrane-localized enzymes are coloured dark green in the image. First, dihydroxyacetone phosphate (or glycerone phosphate) from glycolysis is used by the cytosolic enzyme glycerol-3-phosphate dehydrogenase [NAD(+)] to synthesize sn-glycerol 3-phosphate. Second, the mitochondrial outer membrane enzyme glycerol-3-phosphate acyltransferase esterifies an acyl-group to the sn-1 position of sn-glycerol 3-phosphate to form 1-acyl-sn-glycerol 3-phosphate (lysophosphatidic acid or LPA). The next three steps are localized to the endoplasmic reticulum membrane. The enzyme 1-acyl-sn-glycerol-3-phosphate acyltransferase converts LPA into phosphatidic acid (1,2-diacyl-sn-glycerol 3-phosphate) by esterifying an acyl-group to the sn-2 position of the glycerol backbone. Next, magnesium-dependent phosphatidate phosphatase catalyzes the conversion of phosphatidic acid into diacylglycerol. Last, the enzyme diacylglycerol O-acyltransferase synthesizes triacylglycerol from diacylglycerol and a fatty acyl-CoA.

## Reactions and transport
1. NADH + Dihydroxyacetone phosphate + Hydrogen Ion => NAD + Glycerol 3-phosphate; catalysed by Glycerol-3-phosphate dehydrogenase [NAD(+)], cytoplasmic (GPD1)
2. Stearoyl-CoA + Glycerol 3-phosphate => Coenzyme A + LPA(18:0/0:0); catalysed by Glycerol-3-phosphate acyltransferase 1, mitochondrial (GPAM)
3. LPA(18:0/0:0) + Pentadecanoyl-CoA => Coenzyme A + PA(18:0/15:0); catalysed by 1-acyl-sn-glycerol-3-phosphate acyltransferase alpha (AGPAT1)
4. Water + PA(18:0/15:0) => Phosphate + DG(18:0/15:0/0:0); catalysed by Phosphatidate phosphatase LPIN1 (LPIN1)
5. Adrenoyl-CoA + DG(18:0/15:0/0:0) => Coenzyme A + TG(18:0/15:0/22:4(7Z,10Z,13Z,16Z)); catalysed by Diacylglycerol O-acyltransferase 1 (DGAT1)

## Linked pathways
Glycolysis via Dihydroxyacetone phosphate

## Proteins
Glycerol-3-phosphate acyltransferase 1, mitochondrial (GPAM, Q9HCL2); Glycerol-3-phosphate dehydrogenase [NAD(+)], cytoplasmic (GPD1, P21695); 1-acyl-sn-glycerol-3-phosphate acyltransferase alpha (AGPAT1, Q99943); Diacylglycerol O-acyltransferase 1 (DGAT1, O75907); Phosphatidate phosphatase LPIN1 (LPIN1, Q14693)

## Metabolites
Adrenoyl-CoA; Coenzyme A; DG(18:0/15:0/0:0); Dihydroxyacetone phosphate; Glycerol 3-phosphate; Hydrogen Ion; LPA(18:0/0:0); NAD; NADH; PA(18:0/15:0); Pentadecanoyl-CoA; Phosphate; Stearoyl-CoA; TG(18:0/15:0/22:4(7Z,10Z,13Z,16Z)); Water

## References
PMID 18238778, PMID 21873652, PMID 16214399, PMID 8944226, PMID 24549054, PMID 7772607, PMID 14702039, PMID 17974005